AGORA2 Staphylococcus aureus subsp aureus MRGR3: Urea cycle
Organism: Staphylococcus aureus subsp aureus MRGR3
6 reactions and 7 genes.

reaction | equation | compartment | EC | gene rule | PMID
N-acetylglutamate synthase | Acetyl-CoA + L-glutamate -> N-acetyl-L-glutamate(2-) + CoA + H+ | cytosol | 2.3.1.1 | 1137133.3.2734_19_1.peg or 1137133.3.2734_19_1.peg | -
Acetylornithine deacetylase, reversible | N(2)-acetyl-L-ornithine + H2O <-> Acetate + Ornithine | cytosol | 3.5.1.14, 3.5.1.16 | 1137133.3.2732.peg or 1137133.3.736.peg | -
ornithine carbamoyltransferase | Carbamoyl phosphate + Ornithine <-> L-citrulline + H+ + phosphate | cytosol | 2.1.3.3 | 1137133.3.1281_21.peg or 1137133.3.291_21.peg | -
N-acetyl-g-glutamyl-phosphate reductase | 2-acetamido-5-oxopentanoate + NADP+ + phosphate <-> N-acetyl-L-gamma-glutamyl phosphate(3-) + H+ + NADPH | cytosol | 1.2.1.38 | 1137133.3.2735.peg | -
Arginase | L-arginine + H2O -> Ornithine + Urea | cytosol | 3.5.3.1 | MRGR3_RS18605 | -
Spermidine Synthase | S-Adenosylmethioninamine + Putrescine -> 5-Methylthioadenosine + H+ + Spermidine | cytosol | 2.5.1.16 | - | -

Genes: 1137133.3.2734_19_1.peg, 1137133.3.2732.peg, 1137133.3.736.peg, 1137133.3.2735.peg, MRGR3_RS18605, 1137133.3.1281_21.peg, 1137133.3.291_21.peg